Glycine, serine, alanine, and threonine metabolism in Acinetobacter baumannii NIPH 1734
Subsystem of AGORA2 Acinetobacter baumannii NIPH 1734, a genome-scale metabolic model of Acinetobacter baumannii NIPH 1734, version 2.01. It holds 22 reactions and 27 genes.

- ammonioacetone + H2O + O2 -> Hydrogen peroxide + methylglyoxal + Ammonium in the cytosol. Aminoacetone:Oxygen Oxidoreductase (Deaminating) (Flavin-Containing) (EC 1.4.3.21, 1.4.3.4, 1.4.3.6), encoded by F976_RS13175.
- L-aspartate + ATP -> 4-Phospho-L-aspartate + ADP in the cytosol. aspartate kinase, irreversible, encoded by 1217644.3.2477.peg.
- L-Aspartate 4-semialdehyde + NADP+ + phosphate <-> 4-Phospho-L-aspartate + H+ + NADPH in the cytosol. aspartate-semialdehyde dehydrogenase (EC 1.2.1.11), encoded by 1217644.3.3166_2.peg.
- Choline + NAD+ -> betaine aldehyde + H+ + NADH in the cytosol. choline dehydrogenase (EC 1.1.1.-, 1.1.1.1), encoded by F976_RS18225.
- betaine aldehyde + H2O + NAD+ -> glycine betaine + 2 H+ + NADH in the cytosol. betaine-aldehyde dehydrogenase (EC 1.2.1.8), encoded by F976_RS18220.
- betaine aldehyde + H2O + NADP+ -> glycine betaine + 2 H+ + NADPH in the cytosol. betaine-aldehyde dehydrogenase (EC 1.2.1.8), encoded by F976_RS18220.
- O2 + D-proline -> 1-pyrroline-2-carboxylate + Hydrogen peroxide + H+ in the cytosol. pro-D[c]:oxygen oxidoreductase (deaminating) (EC 1.4.3.3), encoded by F976_RS16185.
- H+ + 3-hydroxypyruvate + NADH <-> D-glycerate + NAD+ in the cytosol. glycerate dehydrogenase (EC 1.1.1.29), encoded by F976_RS10780.
- H+ + 3-hydroxypyruvate + NADPH <-> D-glycerate + NADP+ in the cytosol. Glycerate dehydrogenase (NADP) (EC 1.1.1.79, 1.1.1.81), encoded by F976_RS10780.
- L-homoserine + NAD+ <-> L-Aspartate 4-semialdehyde + H+ + NADH in the cytosol. homoserine dehydrogenase (NADH) (EC 1.1.1.3), encoded by 1217644.3.1878.peg or 1217644.3.3341.peg.
- L-homoserine + NADP+ <-> L-Aspartate 4-semialdehyde + H+ + NADPH in the cytosol. homoserine dehydrogenase (NADPH) (EC 1.1.1.3), encoded by 1217644.3.1878.peg or 1217644.3.3341.peg.
- ATP + L-homoserine -> ADP + H+ + O-phosphonato-L-homoserine(2-) in the cytosol. homoserine kinase (EC 2.7.1.39), encoded by 1217644.3.282_6.peg.
- H2O + O-phosphonato-L-homoserine(2-) -> phosphate + L-threonine in the cytosol. Threonine Synthase (EC 4.2.3.1), encoded by 1217644.3.3342.peg.
- L-threonine -> 2-Oxobutanoate + Ammonium in the cytosol. L-Threonine Deaminase (EC 4.3.1.19), encoded by 1217644.3.1063_2.peg or 1217644.3.1623_1.peg or 1217644.3.679_1.peg.
- 3-Phospho-D-glycerate + NAD+ <-> 3-phosphonatooxypyruvate(3-) + H+ + NADH in the cytosol. 3-Phospho-D-glycerateNAD+ 2-oxidoreductase (EC 1.1.1.95), encoded by 1217644.3.1740.peg.
- 3-phosphonatooxypyruvate(3-) + L-glutamate -> 2-Oxoglutarate + O-Phospho-L-serine in the cytosol. Phosphoserine Transaminase (EC 2.6.1.52), encoded by 1217644.3.859_2.peg.
- H2O + O-Phospho-L-serine -> phosphate + L-serine in the cytosol. Phosphoserine Phosphatase (L-Serine) (EC 3.1.3.3), encoded by 1217644.3.138_4.peg or 1217644.3.3180_4.peg or 1217644.3.482_4.peg or 1217644.3.483_4.peg or 1217644.3.696_4.peg or 1217644.3.946_4.peg.
- L-serine + 5,6,7,8-Tetrahydrofolate <-> Glycine + H2O + 5,10-Methylenetetrahydrofolate in the cytosol. Glycine Hydroxymethyltransferase, Reversible (EC 2.1.2.1), encoded by 1217644.3.1148.peg.
- Glycine + H+ + Lipoylprotein -> S-Aminomethyldihydrolipoylprotein + CO2 in the cytosol. glycine-cleavage complex (EC 1.4.4.2), encoded by F976_RS08675.
- S-Aminomethyldihydrolipoylprotein + 5,6,7,8-Tetrahydrofolate -> Dihydrolipolprotein + 5,10-Methylenetetrahydrofolate + Ammonium in the cytosol. glycine cleavage complex (EC 2.1.2.10), encoded by F976_RS14915 and unknown gene.
- Dihydrolipolprotein + NAD+ -> H+ + Lipoylprotein + NADH in the cytosol. glycine-cleavage complex (EC 1.8.1.4), encoded by F976_RS07505 or (F976_RS08675 and F976_RS14915) or (F976_RS14915 and unknown genes.
- D-serine -> Ammonium + Pyruvate in the cytosol. d_Serine deaminase (EC 4.3.1.18), encoded by F976_RS17990.